Pathway: 2-Oxocarboxylic acid metabolism - Enterobacter sp. N18-03635
KEGG pathway enb01210
Organism: Enterobacter sp. N18-03635 (Prokaryotes > Bacteria > Enterobacteria > Enterobacter)
Derived from the reference map by orthology, which does not show that the pathway is active here.
Class: Pathway map

Valine/isoleucine biosynthesis, pyruvate => valine / 2-oxobutanoate => isoleucine (module M00019, complete in this genome)
1. Pyruvate => (S)-2-Acetolactate. (S)-2-Acetolactate + CO2 <=> 2 Pyruvate (R00226, EC 2.2.1.6). Catalysed by acetolactate synthase I/II/III large subunit: ilvB (ELK40_00855), ilvI (ELK40_04245), alsS (ELK40_06260), ELK40_21925; acetolactate synthase I/III small subunit: ilvN (ELK40_00860), ilvN (ELK40_04250); acetolactate synthase II small subunit: ilvM (ELK40_21920).
2. (S)-2-Acetolactate <=> 3-Hydroxy-3-methyl-2-oxobutanoic acid (R05071, EC 1.1.1.86). Catalysed by ketol-acid reductoisomerase: ELK40_21895.
3. 3-Hydroxy-3-methyl-2-oxobutanoic acid => (R)-2,3-Dihydroxy-3-methylbutanoate. (R)-2,3-Dihydroxy-3-methylbutanoate + NADP+ <=> 3-Hydroxy-3-methyl-2-oxobutanoic acid + NADPH + H+ (R04440, EC 1.1.1.86). Catalysed by ketol-acid reductoisomerase: ELK40_21895.
- Alternative to steps 2-3: (S)-2-Acetolactate => (R)-2,3-Dihydroxy-3-methylbutanoate. (R)-2,3-Dihydroxy-3-methylbutanoate + NADP+ <=> (S)-2-Acetolactate + NADPH + H+ (R04439, EC 1.1.1.86). Catalysed by ketol-acid reductoisomerase: ELK40_21895.
4. (R)-2,3-Dihydroxy-3-methylbutanoate => 3-Methyl-2-oxobutanoic acid. (R)-2,3-Dihydroxy-3-methylbutanoate <=> 3-Methyl-2-oxobutanoic acid + H2O (R04441, EC 4.2.1.9). Catalysed by dihydroxy-acid dehydratase: ELK40_21910.
5. 3-Methyl-2-oxobutanoic acid <=> L-Valine. L-Valine + 2-Oxoglutarate <=> 3-Methyl-2-oxobutanoic acid + L-Glutamate (R01214, EC 2.6.1.42). Catalysed by branched-chain amino acid aminotransferase: ilvE (ELK40_21915).
6. New starting compound: 2-Oxobutanoate => (S)-2-Aceto-2-hydroxybutanoate. Pyruvate + 2-Oxobutanoate <=> (S)-2-Aceto-2-hydroxybutanoate + CO2 (R08648, EC 2.2.1.6). Catalysed by acetolactate synthase I/II/III large subunit: ilvB, ilvI, alsS, ELK40_21925; acetolactate synthase I/III small subunit: ilvN; acetolactate synthase II small subunit: ilvM.
7. (S)-2-Aceto-2-hydroxybutanoate <=> (R)-3-Hydroxy-3-methyl-2-oxopentanoate (R05069, EC 1.1.1.86). Catalysed by ketol-acid reductoisomerase: ELK40_21895.
8. (R)-3-Hydroxy-3-methyl-2-oxopentanoate => (R)-2,3-Dihydroxy-3-methylpentanoate. (R)-2,3-Dihydroxy-3-methylpentanoate + NADP+ <=> (R)-3-Hydroxy-3-methyl-2-oxopentanoate + NADPH + H+ (R05068, EC 1.1.1.86). Catalysed by ketol-acid reductoisomerase: ELK40_21895.
9. (R)-2,3-Dihydroxy-3-methylpentanoate => (S)-3-Methyl-2-oxopentanoic acid. (R)-2,3-Dihydroxy-3-methylpentanoate <=> (S)-3-Methyl-2-oxopentanoic acid + H2O (R05070, EC 4.2.1.9). Catalysed by dihydroxy-acid dehydratase: ELK40_21910.
10. (S)-3-Methyl-2-oxopentanoic acid <=> L-Isoleucine. L-Isoleucine + 2-Oxoglutarate <=> (S)-3-Methyl-2-oxopentanoic acid + L-Glutamate (R02199, EC 2.6.1.42). Catalysed by branched-chain amino acid aminotransferase: ilvE.

Citrate cycle, first carbon oxidation, oxaloacetate => 2-oxoglutarate (module M00010, complete in this genome)
1. Oxaloacetate + Acetyl-CoA => Citrate. Citrate + CoA <=> Acetyl-CoA + H2O + Oxaloacetate (R00351, EC 2.3.3.1). Catalysed by citrate synthase: ELK40_06915.
2. Citrate => Isocitrate. Citrate <=> cis-Aconitate + H2O (R01325, EC 4.2.1.3). Catalysed by aconitate hydratase: acnA (ELK40_12955); aconitate hydratase 2 / 2-methylisocitrate dehydratase: acnB (ELK40_04455). Then: Isocitrate <=> cis-Aconitate + H2O (R01900, EC 4.2.1.3). Catalysed by aconitate hydratase: acnA; aconitate hydratase 2 / 2-methylisocitrate dehydratase: acnB. Alternatively: Citrate <=> Isocitrate (R01324, EC 4.2.1.3). Catalysed by aconitate hydratase: acnA; aconitate hydratase 2 / 2-methylisocitrate dehydratase: acnB.
3. Isocitrate => 2-Oxoglutarate. Isocitrate + NADP+ <=> Oxalosuccinate + NADPH + H+ (R01899, EC 1.1.1.42). Catalysed by isocitrate dehydrogenase: ELK40_09155. Then: Oxalosuccinate <=> 2-Oxoglutarate + CO2 (R00268, EC 1.1.1.42). Catalysed by isocitrate dehydrogenase: ELK40_09155. Alternatively: Isocitrate + NADP+ <=> 2-Oxoglutarate + CO2 + NADPH + H+ (R00267, EC 1.1.1.42). Catalysed by isocitrate dehydrogenase: ELK40_09155.

Ornithine biosynthesis, glutamate => ornithine (module M00028, complete in this genome)
1. L-Glutamate => N-Acetyl-L-glutamate. Acetyl-CoA + L-Glutamate <=> CoA + N-Acetyl-L-glutamate (R00259, EC 2.3.1.1). Catalysed by amino-acid N-acetyltransferase: ELK40_18525.
2. N-Acetyl-L-glutamate => N-Acetyl-L-glutamate 5-phosphate. ATP + N-Acetyl-L-glutamate <=> ADP + N-Acetyl-L-glutamate 5-phosphate (R02649, EC 2.7.2.8). Catalysed by acetylglutamate kinase: argB (ELK40_22060).
3. N-Acetyl-L-glutamate 5-phosphate => N-Acetyl-L-glutamate 5-semialdehyde. N-Acetyl-L-glutamate 5-semialdehyde + Orthophosphate + NADP+ <=> N-Acetyl-L-glutamate 5-phosphate + NADPH + H+ (R03443, EC 1.2.1.38). Catalysed by N-acetyl-gamma-glutamyl-phosphate reductase: ELK40_22055.
4. N-Acetyl-L-glutamate 5-semialdehyde => N-Acetylornithine. N-Acetylornithine + 2-Oxoglutarate <=> N-Acetyl-L-glutamate 5-semialdehyde + L-Glutamate (R02283, EC 2.6.1.11). Catalysed by acetylornithine/N-succinyldiaminopimelate aminotransferase: ELK40_20855.
5. N-Acetylornithine => L-Ornithine. N-Acetylornithine + H2O <=> Acetate + L-Ornithine (R00669, EC 3.5.1.16). Catalysed by acetylornithine deacetylase: ELK40_22050.

Leucine biosynthesis, 2-oxoisovalerate => 2-oxoisocaproate (module M00432, complete in this genome)
1. 3-Methyl-2-oxobutanoic acid + Acetyl-CoA => alpha-Isopropylmalate. alpha-Isopropylmalate + CoA <=> Acetyl-CoA + 3-Methyl-2-oxobutanoic acid + H2O (R01213, EC 2.3.3.13). Catalysed by 2-isopropylmalate synthase: ELK40_04230, leuA (ELK40_17900).
2. alpha-Isopropylmalate => (2R,3S)-3-Isopropylmalate. alpha-Isopropylmalate <=> 2-Isopropylmaleate + H2O (R03968, EC 4.2.1.33). Catalysed by 3-isopropylmalate/(R)-2-methylmalate dehydratase large subunit: leuC (ELK40_04220); 3-isopropylmalate/(R)-2-methylmalate dehydratase small subunit: leuD (ELK40_04215). Then: (2R,3S)-3-Isopropylmalate <=> 2-Isopropylmaleate + H2O (R04001, EC 4.2.1.33). Catalysed by 3-isopropylmalate/(R)-2-methylmalate dehydratase large subunit: leuC; 3-isopropylmalate/(R)-2-methylmalate dehydratase small subunit: leuD.
3. (2R,3S)-3-Isopropylmalate => 4-Methyl-2-oxopentanoate. (2R,3S)-3-Isopropylmalate + NAD+ <=> (2S)-2-Isopropyl-3-oxosuccinate + NADH + H+ (R04426, EC 1.1.1.85). Catalysed by 3-isopropylmalate dehydrogenase: leuB (ELK40_04225). Then: 4-Methyl-2-oxopentanoate + CO2 <=> (2S)-2-Isopropyl-3-oxosuccinate (R01652). Non-enzymatic.

Pyruvate oxidation, pyruvate => acetyl-CoA (module M00307, complete in this genome)
1. Pyruvate + Thiamin diphosphate => 2-(alpha-Hydroxyethyl)thiamine diphosphate. Pyruvate + Thiamin diphosphate <=> 2-(alpha-Hydroxyethyl)thiamine diphosphate + CO2 (R00014, EC 1.2.4.1, 2.2.1.6). Catalysed by pyruvate dehydrogenase E1 component: aceE (ELK40_04430); acetolactate synthase I/II/III large subunit: ilvB, ilvI, alsS, ELK40_21925; acetolactate synthase I/III small subunit: ilvN; acetolactate synthase II small subunit: ilvM.
2. 2-(alpha-Hydroxyethyl)thiamine diphosphate + Enzyme N6-(lipoyl)lysine <=> [Dihydrolipoyllysine-residue acetyltransferase] S-acetyldihydrolipoyllysine + Thiamin diphosphate (R03270, EC 1.2.4.1). Catalysed by pyruvate dehydrogenase E1 component: aceE.
3. [Dihydrolipoyllysine-residue acetyltransferase] S-acetyldihydrolipoyllysine => Acetyl-CoA + Enzyme N6-(dihydrolipoyl)lysine. Acetyl-CoA + Enzyme N6-(dihydrolipoyl)lysine <=> CoA + [Dihydrolipoyllysine-residue acetyltransferase] S-acetyldihydrolipoyllysine (R02569, EC 2.3.1.12). Catalysed by pyruvate dehydrogenase E2 component (dihydrolipoyllysine-residue acetyltransferase): ELK40_04435.
- Alternative to steps 1-3: Pyruvate => Acetyl-CoA. Pyruvate + CoA + NAD+ <=> Acetyl-CoA + CO2 + NADH + H+ (R00209, EC 1.2.1.104). Catalysed by pyruvate dehydrogenase E1 component: aceE; dihydrolipoyl dehydrogenase: lpdA (ELK40_04440); pyruvate dehydrogenase E2 component (dihydrolipoyllysine-residue acetyltransferase): ELK40_04435. Alternatively: 2 Reduced ferredoxin + Acetyl-CoA + CO2 + 2 H+ <=> 2 Oxidized ferredoxin + Pyruvate + CoA (R01196, EC 1.2.7.1). Catalysed by pyruvate-ferredoxin/flavodoxin oxidoreductase: nifJ (ELK40_12210). Alternatively: Pyruvate + CoA + Oxidized flavodoxin <=> Acetyl-CoA + CO2 + Reduced flavodoxin (R10866, EC 1.2.8.1). Catalysed by pyruvate-ferredoxin/flavodoxin oxidoreductase: nifJ.
4. Enzyme N6-(dihydrolipoyl)lysine => Enzyme N6-(lipoyl)lysine. Enzyme N6-(dihydrolipoyl)lysine + NAD+ <=> Enzyme N6-(lipoyl)lysine + NADH + H+ (R07618, EC 1.8.1.4). Catalysed by dihydrolipoyl dehydrogenase: lpdA.

Ectoine biosynthesis, aspartate => ectoine (module M00033, partly present)
1. L-Aspartate => 4-Phospho-L-aspartate. ATP + L-Aspartate <=> ADP + 4-Phospho-L-aspartate (R00480, EC 2.7.2.4). Catalysed by aspartate kinase: lysC (ELK40_01995).
2. 4-Phospho-L-aspartate => L-Aspartate 4-semialdehyde. L-Aspartate 4-semialdehyde + Orthophosphate + NADP+ <=> 4-Phospho-L-aspartate + NADPH + H+ (R02291, EC 1.2.1.11). Catalysed by aspartate-semialdehyde dehydrogenase: asd (ELK40_10425), asd (ELK40_21130).
3. L-Aspartate 4-semialdehyde => L-2,4-Diaminobutanoate. L-Glutamate + L-Aspartate 4-semialdehyde <=> 2-Oxoglutarate + L-2,4-Diaminobutanoate (R06977, EC 2.6.1.76). Catalysed by diaminobutyrate-2-oxoglutarate transaminase: ELK40_15135.
4. L-2,4-Diaminobutanoate => N(gamma)-Acetyldiaminobutyrate. Reaction R06978. No gene is listed for this step.
5. N(gamma)-Acetyldiaminobutyrate => Ectoine. Reaction R06979. No gene is listed for this step.

Isoleucine biosynthesis, pyruvate => 2-oxobutanoate (module M00535, partly present)
1. Pyruvate => (R)-2-Methylmalate. Reaction R07399. No gene is listed for this step.
2. (R)-2-Methylmalate => 2-Methylmaleate. (R)-2-Methylmalate <=> 2-Methylmaleate + H2O (R03896, EC 4.2.1.35). Catalysed by 3-isopropylmalate/(R)-2-methylmalate dehydratase large subunit: leuC; 3-isopropylmalate/(R)-2-methylmalate dehydratase small subunit: leuD.
3. 2-Methylmaleate => D-erythro-3-Methylmalate. 2-Methylmaleate + H2O <=> D-erythro-3-Methylmalate (R03898, EC 4.2.1.35). Catalysed by 3-isopropylmalate/(R)-2-methylmalate dehydratase large subunit: leuC; 3-isopropylmalate/(R)-2-methylmalate dehydratase small subunit: leuD.
4. D-erythro-3-Methylmalate => 2-Oxobutanoate. 2-Oxobutanoate + CO2 + NADH + H+ <=> D-erythro-3-Methylmalate + NAD+ (R00994, EC 1.1.1.85). Catalysed by 3-isopropylmalate dehydrogenase: leuB.

Further reactions
- 2-Oxoglutarate <=> L-Glutamate. L-Alanine + 2-Oxoglutarate <=> Pyruvate + L-Glutamate (R00258, EC 2.6.1.2). Catalysed by alanine-synthesizing transaminase: ELK40_15880.
- Links 2-Oxoglutarate + L-Phenylalanine and L-Glutamate + Phenylpyruvate. L-Phenylalanine + 2-Oxoglutarate <=> Phenylpyruvate + L-Glutamate (R00694, EC 2.6.1.1). Catalysed by aspartate aminotransferase: ELK40_08090.
- Links 2-Oxoglutarate + L-Tyrosine and L-Glutamate + 3-(4-Hydroxyphenyl)pyruvate. L-Tyrosine + 2-Oxoglutarate <=> 3-(4-Hydroxyphenyl)pyruvate + L-Glutamate (R00734, EC 2.6.1.1). Catalysed by aspartate aminotransferase: ELK40_08090.
- 2-Oxoglutarate => Succinyl-CoA. 2-Oxoglutarate + CoA + NAD+ <=> Succinyl-CoA + CO2 + NADH + H+ (R08549, EC 1.2.1.105). Catalysed by 2-oxoglutarate dehydrogenase E1 component: sucA (ELK40_06940); dihydrolipoyl dehydrogenase: lpdA; 2-oxoglutarate dehydrogenase E2 component (dihydrolipoamide succinyltransferase): odhB (ELK40_06945).
- 2-Oxoadipate => Glutaryl-CoA. 2-Oxoadipate + CoA + NAD+ <=> Glutaryl-CoA + CO2 + NADH + H+ (R01933, EC 1.2.1.-). Catalysed by dihydrolipoyl dehydrogenase: lpdA; 2-oxoglutarate dehydrogenase E2 component (dihydrolipoamide succinyltransferase): odhB.
- 2-Oxoadipate <=> L-2-Aminoadipate. L-2-Aminoadipate + 2-Oxoglutarate <=> 2-Oxoadipate + L-Glutamate (R01939, EC 2.6.1.39). Catalysed by 2-aminoadipate transaminase: ELK40_17755.
- (S)-2-Acetolactate => (R)-Acetoin. (S)-2-Acetolactate <=> (R)-Acetoin + CO2 (R02948, EC 4.1.1.5). Catalysed by acetolactate decarboxylase: budA (ELK40_06255).
- 3-Methyl-2-oxobutanoic acid => 2-Methylpropanoyl-CoA. 3-Methyl-2-oxobutanoic acid + CoA + NAD+ <=> 2-Methylpropanoyl-CoA + CO2 + NADH + H+ (R01210, EC 1.2.1.25). Catalysed by dihydrolipoyl dehydrogenase: lpdA.
- 2-Oxobutanoate <=> (S)-2-Aminobutanoate. (S)-2-Aminobutanoate + 2-Oxoglutarate <=> 2-Oxobutanoate + L-Glutamate (R10991, EC 2.6.1.42). Catalysed by branched-chain amino acid aminotransferase: ilvE.
- (S)-3-Methyl-2-oxopentanoic acid => (S)-2-Methylbutanoyl-CoA. (S)-3-Methyl-2-oxopentanoic acid + CoA + NAD+ <=> (S)-2-Methylbutanoyl-CoA + CO2 + NADH + H+ (R03171, EC 1.2.1.25). Catalysed by dihydrolipoyl dehydrogenase: lpdA.
- Oxaloacetate <=> L-Aspartate. L-Aspartate + 2-Oxoglutarate <=> Oxaloacetate + L-Glutamate (R00355, EC 2.6.1.1). Catalysed by aspartate aminotransferase: ELK40_08090.
- alpha-Isopropylmalate => (2R,3S)-3-Isopropylmalate. (2R,3S)-3-Isopropylmalate <=> alpha-Isopropylmalate (R10170, EC 4.2.1.33). Catalysed by 3-isopropylmalate/(R)-2-methylmalate dehydratase large subunit: leuC; 3-isopropylmalate/(R)-2-methylmalate dehydratase small subunit: leuD.
- (2R,3S)-3-Isopropylmalate => 4-Methyl-2-oxopentanoate. (2R,3S)-3-Isopropylmalate + NAD+ <=> 4-Methyl-2-oxopentanoate + CO2 + NADH + H+ (R10052, EC 1.1.1.85). Catalysed by 3-isopropylmalate dehydrogenase: leuB.
- 4-Methyl-2-oxopentanoate <=> L-Leucine. L-Leucine + 2-Oxoglutarate <=> 4-Methyl-2-oxopentanoate + L-Glutamate (R01090, EC 2.6.1.42). Catalysed by branched-chain amino acid aminotransferase: ilvE.
- 4-Methyl-2-oxopentanoate => 3-Methylbutanoyl-CoA. 4-Methyl-2-oxopentanoate + CoA + NAD+ <=> 3-Methylbutanoyl-CoA + CO2 + NADH + H+ (R01651, EC 1.2.1.25). Catalysed by dihydrolipoyl dehydrogenase: lpdA.
- L-Alanine <=> Pyruvate. L-Alanine + Glyoxylate <=> Pyruvate + Glycine (R00369, EC 2.6.1.-). Catalysed by 2-aminoadipate transaminase: ELK40_17755.
- 2-(2'-Methylthio)ethylmalic acid <=> 3-(2'-Methylthio)ethylmalic acid (R08620, EC 4.2.1.170). Catalysed by 3-isopropylmalate/(R)-2-methylmalate dehydratase large subunit: leuC.
- Links 2-Oxo-5-methylthiopentanoic acid and Homomethionine. 2-Oxo-5-methylthiopentanoic acid + L-Amino acid <=> Homomethionine + 2-Oxo acid (R08622, EC 2.6.1.-). Catalysed by branched-chain amino acid aminotransferase: ilvE.
- 2-(3'-Methylthio)propylmalic acid <=> 3-(3'-Methylthio)propylmalic acid (R08624, EC 4.2.1.170). Catalysed by 3-isopropylmalate/(R)-2-methylmalate dehydratase large subunit: leuC.
- Links 2-Oxo-6-methylthiohexanoic acid and Dihomomethionine. 2-Oxo-6-methylthiohexanoic acid + L-Amino acid <=> Dihomomethionine + 2-Oxo acid (R08626, EC 2.6.1.-). Catalysed by branched-chain amino acid aminotransferase: ilvE.
- 2-(4'-Methylthio)butylmalic acid <=> 3-(4'-Methylthio)butylmalic acid (R08628, EC 4.2.1.170). Catalysed by 3-isopropylmalate/(R)-2-methylmalate dehydratase large subunit: leuC.
- 2-(5'-Methylthio)pentylmalic acid <=> 3-(5'-Methylthio)pentylmalic acid (R08634, EC 4.2.1.170). Catalysed by 3-isopropylmalate/(R)-2-methylmalate dehydratase large subunit: leuC.
- 2-(6'-Methylthio)hexylmalic acid <=> 3-(6'-Methylthio)hexylmalic acid (R08641, EC 4.2.1.170). Catalysed by 3-isopropylmalate/(R)-2-methylmalate dehydratase large subunit: leuC.
- 2-(7'-Methylthio)heptylmalic acid <=> 3-(7'-Methylthio)heptylmalic acid (R08645, EC 4.2.1.170). Catalysed by 3-isopropylmalate/(R)-2-methylmalate dehydratase large subunit: leuC.

Modules complete in this genome
- Valine/isoleucine biosynthesis, pyruvate => valine / 2-oxobutanoate => isoleucine (M00019)
- Ornithine biosynthesis, glutamate => ornithine (M00028)
- Citrate cycle, first carbon oxidation, oxaloacetate => 2-oxoglutarate (M00010)
- Citrate cycle, second carbon oxidation, 2-oxoglutarate => oxaloacetate (M00011)
- Leucine biosynthesis, 2-oxoisovalerate => 2-oxoisocaproate (M00432)
- Pyruvate oxidation, pyruvate => acetyl-CoA (M00307)
